One subsystem of AGORA2 Streptococcus sobrinus TCI 16, a genome-scale metabolic model of Streptococcus sobrinus TCI 16, version 2.01: 10 reactions and 11 genes.

1. ATP phosphoribosyltransferase, EC 2.4.2.17
   ATP + 5-Phospho-alpha-D-ribose 1-diphosphate -> Diphosphate + 1-(5-Phosphoribosyl)-ATP  (cytosol)
   Genes: IYY_RS0105440 or (IYY_RS0105435 and unknown gene)
   MetaNetX MNXR68424

2. phosphoribosyl-ATP pyrophosphatase, EC 3.6.1.31
   H2O + 1-(5-Phosphoribosyl)-ATP -> H+ + Diphosphate + 1-(5-Phosphoribosyl)-AMP  (cytosol)
   Genes: IYY_RS0110840 and IYY_RS0110845
   MetaNetX MNXR4426

3. phosphoribosyl-AMP cyclohydrolase, EC 3.5.4.19
   H2O + 1-(5-Phosphoribosyl)-AMP -> 1-(5-Phosphoribosyl)-5-[(5-phosphoribosylamino)methylideneamino]imidazole-4-carboxamide  (cytosol)
   Genes: IYY_RS0110840 and IYY_RS0110845
   MetaNetX MNXR4424

4. 1-(5-phosphoribosyl)-5-[(5-phosphoribosylamino)methylideneamino)imidazole-4-carboxamide isomerase, EC 5.3.1.16
   1-(5-Phosphoribosyl)-5-[(5-phosphoribosylamino)methylideneamino]imidazole-4-carboxamide <-> 5-[(5-phospho-1-deoxyribulos-1-ylamino)methylideneamino]-1-(5-phosphoribosyl)imidazole-4-carboxamide  (cytosol)
   Genes: IYY_RS0105470
   MetaNetX MNXR4439

5. Imidazole-glycerol-3-phosphate synthase, EC 2.4.2.-
   L-glutamine + 5-[(5-phospho-1-deoxyribulos-1-ylamino)methylideneamino]-1-(5-phosphoribosyl)imidazole-4-carboxamide -> 5-Amino-1-(5-Phospho-D-ribosyl)imidazole-4-carboxamide + D-erythro-1-(Imidazol-4-yl)glycerol 3-phosphate + L-glutamate + H+  (cytosol)
   Genes: IYY_RS0110850 and IYY_RS0105465
   MetaNetX MNXR31741

6. imidazoleglycerol-phosphate dehydratase, EC 4.2.1.19
   D-erythro-1-(Imidazol-4-yl)glycerol 3-phosphate -> H2O + 3-(Imidazol-4-yl)-2-oxopropyl phosphate  (cytosol)
   Genes: IYY_RS0105460
   MetaNetX MNXR3090

7. Histidinol-phosphate aminotransferase (EC 2.6.1.9)
   2-Oxoglutarate + L-Histidinol phosphate <-> L-glutamate + 3-(Imidazol-4-yl)-2-oxopropyl phosphate  (cytosol)
   Genes: IYY_RS0105430 and unknown gene
   MetaNetX MNXR31722

8. L-histidinol:NAD+ oxidoreductase
   L-Histidinol + NAD+ <-> H+ + L-Histidinal + NADH  (cytosol)
   Genes: IYY_RS0105445
   MetaNetX MNXR58251

9. L-histidinal:NAD+ oxidoreductase
   H2O + L-Histidinal + NAD+ -> 2 H+ + L-histidine + NADH  (cytosol)
   Genes: IYY_RS0105445
   MetaNetX MNXR59227

10. iad[c] amidohydrolase, EC 3.5.1.4
   H2O + Indole-3-acetamide -> indole-3-acetate + Ammonium  (cytosol)
   Genes: IYY_RS0105565
   MetaNetX MNXR81679

Subsystem: Histidine metabolism